Ubiquinone and other terpenoid-quinone biosynthesis in an organism or community that the file does not name
Subsystem of 2014_09_19_dead (marichards/methanococcus), a genome-scale metabolic model of an organism or community that the file does not name. It holds 15 reactions and 8 genes.
The model file names no subsystems; reactions are grouped by the subsystem or pathway that their identifiers have in BiGG, VMH, KEGG or MetaCyc, so a group may be only a fragment of its pathway.

reaction | equation | compartment | EC | gene rule | PMID
rxn00527_c0: L-Tyrosine:2-oxoglutarate aminotransferase | 2-Oxoglutarate + L-Tyrosine <=> L-Glutamate + p-hydroxyphenylpyruvate | cytosol | 2.6.1.1, 2.6.1.9, 2.6.1.5, 2.6.1.57 | mmp1072 or (mmp1216 and mmp1527) | -
rxn00966_c0: chorismate pyruvate-lyase (4-hydroxybenzoate-forming) | Chorismate => Pyruvate + 4-Hydroxybenzoate | cytosol | 4.1.3.40 | mmp0543 | -
rxn03893_c0: Hydroxybenzoate octaprenyltransferase | 4-Hydroxybenzoate + Farnesylfarnesylgeraniol => PPi + 3-Octaprenyl-4-hydroxybenzoate | cytosol | 2.5.1.- | - | -
rxn03393_c0: Octaprenyl-hydroxybenzoate decarboxylase | H + 3-Octaprenyl-4-hydroxybenzoate => CO2 + 2-Octaprenylphenol | cytosol | 4.1.1.- | mmp1288 and mmp1552 | -
rxn02832_c0: O-succinylbenzoate-CoA synthase | H2O + Succinylbenzoate <=> SHCHC | cytosol | 4.2.1.-, 4.2.1.113 | - | -
rxn03397_c0 | S-Adenosyl-L-methionine + 2-Octaprenyl-6-methoxy-1_4-benzoquinone => H + S-Adenosyl-homocysteine + 2-Octaprenyl-3-methyl-6-methoxy-1_4-benzoquinone | cytosol | 2.1.1.- | mmp0497 | -
rxn04139_c0: 2-Octaprenyl-3-methyl-6-methoxy-1,4-benzoquinone ,NADPH2:oxygen | NADPH + O2 + 2-Octaprenyl-3-methyl-6-methoxy-1_4-benzoquinone => H2O + NADP + 2-Octaprenyl-3-methyl-5-hydroxy-6-methoxy-1_4-benzoquinone | cytosol | 1.14.13.- | mmp0388 | -
rxn11946_c0: 3-demethylubiquinone-9 3-o-methyltransferase | S-Adenosyl-L-methionine + 2-Octaprenyl-3-methyl-5-hydroxy-6-methoxy-1_4-benzoquinone => S-Adenosyl-homocysteine + Ubiquinone-8 | cytosol | 2.1.1.64 | - | -
rxn03395_c0: 2-octaprenyl-6-hydroxyphenol methylase | S-Adenosyl-L-methionine + 2-Octaprenyl-6-hydroxyphenol => H + S-Adenosyl-homocysteine + 2-Octaprenyl-6-methoxyphenol | cytosol | 2.1.1.64 | - | -
rxn02831_c0: O-Succinylbenzoate:CoA ligase (AMP-forming) | H + CoA + ATP + Succinylbenzoate <=> PPi + AMP + Succinylbenzoyl-CoA | cytosol | 6.2.1.26 | - | -
rxn05024_c0: rxn05024 | H + Succinylbenzoyl-CoA => H2O + 1_4-Dihydroxy-2-naphthoyl-CoA | cytosol | 4.1.3.36 | - | -
rxn05023_c0: rxn05023 | H2O + 1_4-Dihydroxy-2-naphthoyl-CoA => H + CoA + 1-4-Dihydroxy-2-naphthoate | cytosol | 3.1.2.- | - | -
rxn01258_c0: Chorismate hydroxymutase | Chorismate <=> Isochorismate | cytosol | 5.4.4.2, 5.4.99.6 | - | -
rxn11702_c0: 2-succinyl-5-enolpyruvyl-6-hydroxy-3-cyclohexene-1-carboxylate | H + 2-Oxoglutarate + Isochorismate => CO2 + 2-Succinyl-5-enolpyruvyl-6-hydroxy-3-cyclohexene-1-carboxylate | cytosol | 2.2.1.9 | - | -
rxn11703_c0: 2-succinyl-6-hydroxy-2,4-cyclohexadiene-1-carboxylate synthase | 2-Succinyl-5-enolpyruvyl-6-hydroxy-3-cyclohexene-1-carboxylate => Pyruvate + SHCHC | cytosol | 4.2.99.20 | - | -

Genes: mmp1072, mmp1216, mmp1527, mmp0543, mmp1288, mmp1552, mmp0388, mmp0497